One subsystem of Path2Models BMID000000142109, a genome-scale metabolic model of Bordetella pertussis (strain ATCC 9797 / DSM 5571 / NCTC 10739 / 18323): 24 reactions and 24 genes.
The model assigns no subsystems; reactions are grouped by the KEGG pathway of their KEGG reaction, so a group may be only a fragment of its pathway. Arrows are two-way because the pipeline did not curate directions.

1. R03898, EC 4.2.1.35
   H2O + citraconate(2-) <-> D-erythro-3-methylmalate(2-)  (intracellular)
   Genes: BN118_1137 or BN118_1138 or BN118_1997

2. (2R,3S)-3-methylmalate:NAD+ oxidoreductase, EC 1.1.1.85, 1.1.1.n5
   NADH(2-) + CO(2) + 2-oxobutanoate <-> D-erythro-3-methylmalate(2-) + NAD(+)  (intracellular)
   Genes: BN118_1139

3. 3-Isopropylmalate:NAD+ oxidoreductase, EC 1.1.1.85
   H(+) + NADH(2-) + (2S)-2-isopropyl-3-oxosuccinate(2-) <-> NAD(+) + (2R,3S)-3-isopropylmalate(2-)  (intracellular)
   Genes: BN118_1139

4. 3-Isopropylmalate hydro-lyase, EC 4.2.1.33
   (2R,3S)-3-isopropylmalate(2-) <-> 2-isopropylmaleate(2-) + H2O  (intracellular)
   Genes: BN118_1137 or BN118_1138 or BN118_1997

5. 2-Isopropylmalate hydro-lyase, EC 4.2.1.33
   (2S)-2-isopropylmalate(2-) <-> 2-isopropylmaleate(2-) + H2O  (intracellular)
   Genes: BN118_1137 or BN118_1138 or BN118_1997

6. L-leucine:NAD+ oxidoreductase (deaminating), EC 1.4.1.9
   H(+) + NADH(2-) + NH4(+) + 4-methyl-2-oxopentanoate <-> L-leucine zwitterion + H2O + NAD(+)  (intracellular)
   Genes: BN118_2688 or BN118_3688

7. L-Leucine:2-oxoglutarate aminotransferase, EC 2.6.1.42, 2.6.1.6, 2.6.1.67
   4-methyl-2-oxopentanoate + L-glutamate <-> L-leucine zwitterion + 2-oxoglutarate  (intracellular)
   Genes: BN118_2688 or BN118_3688

8. L-Valine:2-oxoglutarate aminotransferase, EC 2.6.1.42, 2.6.1.6
   3-methyl-2-oxobutanoate + L-glutamate <-> L-valine zwitterion + 2-oxoglutarate  (intracellular)
   Genes: BN118_2688 or BN118_3688

9. L-Isoleucine:2-oxoglutarate aminotransferase, EC 2.6.1.42, 2.6.1.67
   2-oxoglutarate + L-isoleucine zwitterion <-> (S)-3-methyl-2-oxovalerate + L-glutamate  (intracellular)
   Genes: BN118_2688 or BN118_3688

10. (R)-2,3-Dihydroxy-3-methylpentanoate hydro-lyase, EC 4.2.1.9
   H2O + (S)-3-methyl-2-oxovalerate <-> (2R,3R)-2,3-dihydroxy-3-methylpentanoate  (intracellular)
   Genes: BN118_0411 or BN118_3163

11. (R)-2,3-Dihydroxy-3-methylpentanoate:NADP+ oxidoreductase (isomerizing), EC 1.1.1.86
   H(+) + (R)-3-hydroxy-3-methyl-2-oxopentanoate + NADPH <-> (2R,3R)-2,3-dihydroxy-3-methylpentanoate + NADP(+)  (intracellular)
   Genes: BN118_2531

12. (R)-2,3-Dihydroxy-3-methylbutanoate:NADP+ oxidoreductase (isomerizing), EC 1.1.1.86
   H(+) + 3-hydroxy-3-methyl-2-oxobutanoate + NADPH <-> NADP(+) + 2,3-dihydroxy-3-methylbutanoate  (intracellular)
   Genes: BN118_2531

13. 2,3-Dihydroxy-3-methylbutanoate hydro-lyase, EC 4.2.1.9
   2,3-dihydroxy-3-methylbutanoate <-> H2O + 3-methyl-2-oxobutanoate  (intracellular)
   Genes: BN118_0411 or BN118_3163

14. acetyl-CoA:3-methyl-2-oxobutanoate C-acetyltransferase (thioester-hydrolysing, carboxymethyl-forming), EC 2.3.3.13, 4.1.3.12
   H2O + acetyl-CoA(4-) + 3-methyl-2-oxobutanoate <-> H(+) + CoA + (2S)-2-isopropylmalate(2-)  (intracellular)
   Genes: BN118_0409 or BN118_0508

15. L-Valine:pyruvate aminotransferase, EC 2.6.1.66
   3-methyl-2-oxobutanoate + L-alanine zwitterion <-> L-valine zwitterion + pyruvate  (intracellular)
   Genes: BN118_2688 or BN118_3688

16. pyruvate:2-oxobutanoate acetaldehydetransferase (decarboxylating), EC 2.2.1.6, 4.1.3.18
   H(+) + 2-oxobutanoate + pyruvate <-> (S)-2-hydroxy-2-ethyl-3-oxobutanoate + CO(2)  (intracellular)
   Genes: BN118_0259 or BN118_0311 or BN118_0439 or BN118_0848 or BN118_1261 or BN118_1910 or BN118_1913 or BN118_2364 or BN118_2532 or BN118_2533

17. (S)-2-Aceto-2-hydroxybutanoate:NADP+ oxidoreductase (isomerizing), EC 1.1.1.86, 5.4.99.3
   (S)-2-hydroxy-2-ethyl-3-oxobutanoate <-> (R)-3-hydroxy-3-methyl-2-oxopentanoate  (intracellular)
   Genes: BN118_2531

18. pyruvate:pyruvate acetaldehydetransferase (decarboxylating), EC 2.2.1.6, 4.1.3.18
   H(+) + 2 pyruvate <-> CO(2) + 2-acetyllactate  (intracellular)
   Genes: BN118_0259 or BN118_0311 or BN118_0439 or BN118_0848 or BN118_1261 or BN118_1910 or BN118_1913 or BN118_2364 or BN118_2532 or BN118_2533

19. 2-Acetolactate methylmutase, EC 1.1.1.86, 5.4.99.3
   3-hydroxy-3-methyl-2-oxobutanoate <-> 2-acetyllactate  (intracellular)
   Genes: BN118_2531

20. R01652, EC 1.1.1.85
   H(+) + (2S)-2-isopropyl-3-oxosuccinate(2-) <-> CO(2) + 4-methyl-2-oxopentanoate  (intracellular)
   Genes: BN118_1139

21. L-Valine:NAD+ oxidoreductase(deaminating), EC 1.4.1.23, 1.4.1.9
   H(+) + NADH(2-) + NH4(+) + 3-methyl-2-oxobutanoate <-> L-valine zwitterion + H2O + NAD(+)  (intracellular)
   Genes: BN118_2688 or BN118_3688

22. L-Isoleucine:NAD+ oxidoreductase(deaminating), EC 1.4.1.9
   H2O + L-isoleucine zwitterion + NAD(+) <-> H(+) + NADH(2-) + NH4(+) + (S)-3-methyl-2-oxovalerate  (intracellular)
   Genes: BN118_2688 or BN118_3688

23. L-threonine ammonia-lyase (2-oxobutanoate-forming), EC 4.3.1.19
   NH4(+) + 2-oxobutanoate <-> L-threonine zwitterion  (intracellular)
   Genes: BN118_0541 or BN118_0702 or BN118_3669

24. (R)-2-Methylmalate hydro-lyase, EC 4.2.1.35
   H2O + citraconate(2-) <-> D-citramalate(2-)  (intracellular)
   Genes: BN118_1137 or BN118_1138 or BN118_1997

Genes: BN118_0541, BN118_0702, BN118_3669, BN118_2688, BN118_3688, BN118_1137, BN118_1138, BN118_1997, BN118_1139, BN118_2531, BN118_0409, BN118_0508, BN118_0411, BN118_3163, BN118_0259, BN118_0311, BN118_0439, BN118_0848, BN118_1261, BN118_1910, BN118_1913, BN118_2364, BN118_2532, BN118_2533

Subsystem: Valine, leucine and isoleucine biosynthesis